Fatty Acid Metabolism in Saccharomyces cerevisiae S288C
Subsystem of DBVPG1373 (cdanielmachado/yeast_36_strains), a genome-scale metabolic model of Saccharomyces cerevisiae S288C. It holds 27 reactions and 22 genes.
The model file names no subsystems; reactions are grouped by the subsystem or pathway that their identifiers have in BiGG, VMH, KEGG or MetaCyc, so a group may be only a fragment of its pathway.

1. Acetyl CoA C acetyltransferase  octanoyl CoA   peroxisomal (ACACT4p), EC 2.3.1.16, 2.3.1.9
   3-Oxodecanoyl-CoA + CoA → Acetyl-CoA + Octanoyl-CoA (n-C8:0CoA)  (peroxisome/glyoxysome)
   Genes: POT1

2. Carnitine O acetyltransferase  reverse direction  peroxisomal (CSNATp), EC 2.3.1.7
   Acetyl-CoA + L-Carnitine → O Acetylcarnitine + CoA  (peroxisome/glyoxysome)
   Genes: CAT2 Closed in the default model.

3. Acetyl CoA C acyltransferase  decanoyl CoA   peroxisomal (ACACT5p), EC 2.3.1.9
   3-Oxododecanoyl-CoA + CoA → Acetyl-CoA + Decanoyl-CoA (n-C10:0CoA)  (peroxisome/glyoxysome)
   Genes: POT1

4. Acetyl CoA C acetyltransferase  dodecanoyl   peroxisomal (ACACT6p), EC 2.3.1.16, 2.3.1.9
   3-Oxotetradecanoyl-CoA + CoA → Acetyl-CoA + Dodecanoyl-CoA (n-C12:0CoA)  (peroxisome/glyoxysome)
   Genes: POT1

5. Acetyl CoA acyltransferase  tetradecanoyl CoA   peroxisomal (ACACT7p), EC 2.3.1.155, 2.3.1.16, 2.3.1.9
   3-Oxohexadecanoyl-CoA + CoA → Acetyl-CoA + Tetradecanoyl-CoA (n-C14:0CoA)  (peroxisome/glyoxysome)
   Genes: POT1

6. Acetyl CoA acyltransferase  hexadecanoyl CoA   peroxisomal (ACACT8p)
   3-Oxooctadecanoyl-CoA + CoA → Acetyl-CoA + Palmitoyl-CoA (n-C16:0CoA)  (peroxisome/glyoxysome)
   Genes: POT1

7. Acyl CoA oxidase  hexadecanoyl CoA   peroxisomal (ACOAO7p)
   O2 + Palmitoyl-CoA (n-C16:0CoA) → Hydrogen peroxide + Trans-Hexadec-2-enoyl-CoA  (peroxisome/glyoxysome)
   Genes: POX1

8. Peroxisomal acyl CoA thioesterase (PTE2x), EC 3.1.2.2, 3.1.2.22
   H2O + Palmitoyl-CoA (n-C16:0CoA) → CoA + H+ + Hexadecanoate (n-C16:0)  (peroxisome/glyoxysome)
   Genes: TES1

9. Acetyl CoA acyltransferase  tetracosanoyl CoA   peroxisomal (ACACT9p)
   3 Oxohexacosyl CoA + CoA → Acetyl-CoA + Tetracosanoyl CoA n C240CoA  (peroxisome/glyoxysome)
   Genes: POT1

10. Carnitine O aceyltransferase  mitochondrial (CSNATm), EC 2.3.1.7
   O Acetylcarnitine + CoA → Acetyl-CoA + L-Carnitine  (mitochondria)
   Genes: CAT2 Closed in the default model.

11. Palmitoyl CoA desaturase  n C160CoA   n C161CoA (DESAT16), EC 1.14.19.1
   H+ + NADPH + O2 + Palmitoyl-CoA (n-C16:0CoA) → 2 H2O + Hexadecenoyl-CoA (n-C16:1CoA) + NADP+  (cytosol)
   Genes: OLE1

12. Stearoyl CoA desaturase  n C180CoA   n C181CoA (DESAT18), EC 1.14.19.1
   H+ + NADPH + O2 + Stearoyl-CoA (n-C18:0CoA) → 2 H2O + NADP+ + Octadecenoyl-CoA (n-C18:1CoA)  (cytosol)
   Genes: OLE1

13. Fatty acyl ACP hydrolase (FA180ACPH), EC 3.1.2.14
   H2O + Octadecanoyl-ACP (n-C18:0ACP) ⇌ Acyl carrier protein + H+ + Octadecanoate (n-C18:0)  (cytosol)
   Genes: FAS1 and FAS2

14. Fatty acyl ACP hydrolase (FA181ACPH), EC 3.1.2.14
   H2O + Cis-octadec-11-enoyl-[acyl-carrier protein] (n-C18:1) ⇌ Acyl carrier protein + H+ + Octadecenoate (n-C18:1)  (cytosol)
   Genes: FAS1 and FAS2

15. Fatty acyl ACP hydrolase (FA182ACPH)
   H2O + Octadecynoyl ACP n C182ACP ⇌ Acyl carrier protein + H+ + Octadecadienoate n C182  (cytosol)
   Genes: FAS1 and FAS2

16. Fatty acid synthase  n C240   lumped reaction (FAS240_L)
   9 H+ + 3 Malonyl CoA + 6 NADPH + Octadecanoate (n-C18:0) → 3 CO2 + 3 CoA + 3 H2O + 6 NADP+ + Tetracosanoate n C240  (cytosol)
   Genes: ELO3 and ELO2 and TSC13

17. Fatty acid synthase  n C260 (FAS260)
   3 H+ + Malonyl CoA + 2 NADPH + Tetracosanoate n C240 → CO2 + CoA + H2O + Hexacosanoate n C260 + 2 NADP+  (cytosol)
   Genes: ELO3 and ELO2 and TSC13

18. Fatty acid  CoA ligase  tetradecenoate (FACOAL141), EC 6.2.1.3
   ATP + CoA + Tetradecenoate (n-C14:1) ⇌ AMP + Diphosphate + Tetradecenoyl-CoA (n-C14:1CoA)  (cytosol)
   Genes: FAA3 or FAA1 or FAA4

19. Fatty acid synthase  n C80   lumped reaction (FAS80_L), EC 2.3.1.85
   Acetyl-CoA + 8 H+ + 3 Malonyl CoA + 6 NADPH → 3 CO2 + 4 CoA + 2 H2O + 6 NADP+ + Octanoate (n-C8:0)  (cytosol)
   Genes: ACC1 and ACB1 and FAS2 and FAS1

20. Fatty acid synthase  n C100 (FAS100), EC 2.3.1.85
   3 H+ + Malonyl CoA + 2 NADPH + Octanoate (n-C8:0) → CO2 + CoA + Decanoate (n-C10:0) + H2O + 2 NADP+  (cytosol)
   Genes: ACC1 and ACB1 and FAS2 and FAS1

21. Fatty acid synthase  n C120 (FAS120), EC 2.3.1.85
   Decanoate (n-C10:0) + 3 H+ + Malonyl CoA + 2 NADPH → CO2 + CoA + Dodecanoate (n-C12:0) + H2O + 2 NADP+  (cytosol)
   Genes: ACC1 and ACB1 and FAS2 and FAS1

22. Fatty acid synthase  n C140 (FAS140), EC 2.3.1.85
   Dodecanoate (n-C12:0) + 3 H+ + Malonyl CoA + 2 NADPH → CO2 + CoA + H2O + 2 NADP+ + Tetradecanoate (n-C14:0)  (cytosol)
   Genes: ACC1 and ACB1 and FAS2 and FAS1

23. Fatty acid synthase  n C160 (FAS160), EC 2.3.1.85
   3 H+ + Malonyl CoA + 2 NADPH + Tetradecanoate (n-C14:0) → CO2 + CoA + H2O + Hexadecanoate (n-C16:0) + 2 NADP+  (cytosol)
   Genes: ACC1 and ACB1 and FAS2 and FAS1

24. Fatty acid synthase  n C180 (FAS180), EC 2.3.1.85
   3 H+ + Hexadecanoate (n-C16:0) + Malonyl CoA + 2 NADPH → CO2 + CoA + H2O + 2 NADP+ + Octadecanoate (n-C18:0)  (cytosol)
   Genes: ACC1 and ACB1 and FAS2 and FAS1

25. Fatty acid synthase  n C181 (FAS181)
   4 H+ + Hexadecanoate (n-C16:0) + Malonyl CoA + 3 NADPH + O2 → CO2 + CoA + 3 H2O + 3 NADP+ + Octadecenoate (n-C18:1)  (cytosol)
   Genes: ELO1

26. Fatty acid synthase  n C161 (FAS161)
   4 H+ + Malonyl CoA + 3 NADPH + O2 + Tetradecanoate (n-C14:0) → CO2 + CoA + 3 H2O + Hexadecenoate (n-C16:1) + 3 NADP+  (cytosol)
   Genes: ELO1

27. Malonyl CoA ACP transacylase  mitochondrial (MCOATAm), EC 2.3.1.-, 2.3.1.0, 2.3.1.39
   Acyl carrier protein + Malonyl CoA ⇌ CoA + Malonyl-[acyl-carrier protein]  (mitochondria)
   Genes: ETR1 and HTD2 and ACP1 and CEM1 and MCT1 and OAR1

Genes: POT1, POX1, CAT2, OLE1, FAS1, FAS2, FAA3, FAA1, FAA4, ACC1, ACB1, ELO1, ELO3, ELO2, TSC13, ETR1, HTD2, ACP1, CEM1, MCT1, OAR1, TES1